1828555.0 (lanl/friendlyNets): Thiamine metabolism
Organism: Butyricicoccus sp. N15.MGS-46
9 reactions and 9 genes.
The model file names no subsystems; reactions are grouped by the subsystem or pathway that their identifiers have in BiGG, VMH, KEGG or MetaCyc, so a group may be only a fragment of its pathway.

reaction | equation | compartment | EC | gene rule | PMID
ATP:thiamine diphosphotransferase | Thiamin + ATP → TPP + AMP + H+ | cytosol | 2.7.6.2 | WP_118360819.1 | -
Thiamin hydrolase | H2O + Thiamin → 4-Methyl-5--2-hydroxyethyl-thiazole + H+ + Toxopyrimidine | cytosol | 3.5.99.2 | WP_270417902.1 | -
ATP:4-amino-5-hydroxymethyl-2-methylpyrimidine 5-phosphotransferase | Toxopyrimidine + ATP → 4-Amino-5-phosphomethyl-2-methylpyrimidine + ADP + H+ | cytosol | 2.7.1.49 | WP_118480057.1 or WP_270477822.1 | -
ATP:4-amino-2-methyl-5-phosphomethylpyrimidine phosphotransferase | ATP + H+ + 4-Amino-5-phosphomethyl-2-methylpyrimidine → ADP + 4-Amino-2-methyl-5-diphosphomethylpyrimidine | cytosol | 2.7.4.7 | WP_118480057.1 or WP_270477822.1 | -
2-methyl-4-amino-5-hydroxymethylpyrimidine-diphosphate:4-methyl-5-(2-phosphoethyl)-thiazole 2-methyl-4-aminopyridine-5-methenyltransferase | 4-Methyl-5--2-phosphoethyl-thiazole + 4-Amino-2-methyl-5-diphosphomethylpyrimidine → Thiamine phosphate + PPi | cytosol | 2.5.1.3 | WP_270477336.1 | -
thiamine-phosphate diphosphorylase | 2-(2-Carboxy-4-methylthiazol-5-yl)ethyl phosphate + 2 H+ + 4-Amino-2-methyl-5-diphosphomethylpyrimidine → CO2 + PPi + Thiamine phosphate | cytosol | 2.5.1.3 | WP_270477336.1 | -
thiC (gene name) | S-Adenosyl-L-methionine + AIR ⇌ CO + Formate + L-Methionine + H+ + 4-Amino-5-phosphomethyl-2-methylpyrimidine + 5'-Deoxyadenosine | cytosol | 4.1.99.17 | WP_270477251.1 | -
ATP:4-methyl-5-(2-hydroxyethyl)-thiazole 2-phosphotransferase | ATP + 4-Methyl-5--2-hydroxyethyl-thiazole → ADP + H+ + 4-Methyl-5--2-phosphoethyl-thiazole | cytosol | 2.7.1.50 | WP_270477824.1 | -
1-Deoxy-D-xylulose-5-phosphate pyruvate-lyase (carboxylating) | Pyruvate + H+ + Glyceraldehyde3-phosphate → CO2 + 1-deoxy-D-xylulose5-phosphate | cytosol | 2.2.1.7 | WP_118753484.1 or WP_270478270.1 | -

Genes: WP_270477336.1, WP_118480057.1, WP_270477822.1, WP_118360819.1, WP_270417902.1, WP_118753484.1, WP_270478270.1, WP_270477824.1, WP_270477251.1